De Novo Triacylglycerol Biosynthesis TG(22:5(7Z,10Z,13Z,16Z,19Z)/20:1(11Z)/22:5(7Z,10Z,13Z,16Z,19Z)) (SMP0026101, PW026976)

Organism: Homo sapiens
Category: Metabolic

Summary:
A triglyceride (TG, triacylglycerol, TAG, or triacylglyceride) is an ester derived from glycerol and three fatty acids. Triglycerides are the main constituents of body fat in humans and other animals, as well as vegetable fat. They are also present in the blood to enable the bidirectional transference of adipose fat and blood glucose from the liver, and are a major component of human skin oils. (Wikipedia) De novo biosynthesis of triglycerides is also known as the phosphatidic acid pathway, and it is mainly associated with the liver and adipose tissue. All membrane-localized enzymes are coloured dark green in the image. First, dihydroxyacetone phosphate (or glycerone phosphate) from glycolysis is used by the cytosolic enzyme glycerol-3-phosphate dehydrogenase [NAD(+)] to synthesize sn-glycerol 3-phosphate. Second, the mitochondrial outer membrane enzyme glycerol-3-phosphate acyltransferase esterifies an acyl-group to the sn-1 position of sn-glycerol 3-phosphate to form 1-acyl-sn-glycerol 3-phosphate (lysophosphatidic acid or LPA). The next three steps are localized to the endoplasmic reticulum membrane. The enzyme 1-acyl-sn-glycerol-3-phosphate acyltransferase converts LPA into phosphatidic acid (1,2-diacyl-sn-glycerol 3-phosphate) by esterifying an acyl-group to the sn-2 position of the glycerol backbone. Next, magnesium-dependent phosphatidate phosphatase catalyzes the conversion of phosphatidic acid into diacylglycerol. Last, the enzyme diacylglycerol O-acyltransferase synthesizes triacylglycerol from diacylglycerol and a fatty acyl-CoA.

Reactions:
1. NADH + Dihydroxyacetone phosphate + Hydrogen Ion => NAD + Glycerol 3-phosphate; catalysed by Glycerol-3-phosphate dehydrogenase [NAD(+)], cytoplasmic (GPD1)
2. Clupanodonoyl-CoA + Glycerol 3-phosphate => Coenzyme A + LPA(22:5(7Z,10Z,13Z,16Z,19Z)/0:0); catalysed by Glycerol-3-phosphate acyltransferase 1, mitochondrial (GPAM)
3. Gondoyl-CoA + LPA(22:5(7Z,10Z,13Z,16Z,19Z)/0:0) => Coenzyme A + PA(22:5(7Z,10Z,13Z,16Z,19Z)/20:1(11Z)); catalysed by 1-acyl-sn-glycerol-3-phosphate acyltransferase alpha (AGPAT1)
4. Water + PA(22:5(7Z,10Z,13Z,16Z,19Z)/20:1(11Z)) => DG(22:5(7Z,10Z,13Z,16Z,19Z)/20:1(11Z)/0:0) + Phosphate; catalysed by Phosphatidate phosphatase LPIN1 (LPIN1)
5. Clupanodonoyl-CoA + DG(22:5(7Z,10Z,13Z,16Z,19Z)/20:1(11Z)/0:0) => Coenzyme A + TG(22:5(7Z,10Z,13Z,16Z,19Z)/20:1(11Z)/22:5(7Z,10Z,13Z,16Z,19Z)); catalysed by Diacylglycerol O-acyltransferase 1 (DGAT1)

Linked pathways:
Glycolysis via Dihydroxyacetone phosphate

Proteins:
Glycerol-3-phosphate acyltransferase 1, mitochondrial (GPAM, Q9HCL2); Glycerol-3-phosphate dehydrogenase [NAD(+)], cytoplasmic (GPD1, P21695); 1-acyl-sn-glycerol-3-phosphate acyltransferase alpha (AGPAT1, Q99943); Diacylglycerol O-acyltransferase 1 (DGAT1, O75907); Phosphatidate phosphatase LPIN1 (LPIN1, Q14693)

Metabolites:
Clupanodonoyl-CoA; Coenzyme A; DG(22:5(7Z,10Z,13Z,16Z,19Z)/20:1(11Z)/0:0); Dihydroxyacetone phosphate; Glycerol 3-phosphate; Gondoyl-CoA; Hydrogen Ion; LPA(22:5(7Z,10Z,13Z,16Z,19Z)/0:0); NAD; NADH; PA(22:5(7Z,10Z,13Z,16Z,19Z)/20:1(11Z)); Phosphate; TG(22:5(7Z,10Z,13Z,16Z,19Z)/20:1(11Z)/22:5(7Z,10Z,13Z,16Z,19Z)); Water

References:
PMID 18238778, PMID 21873652, PMID 16214399, PMID 8944226, PMID 24549054, PMID 7772607, PMID 14702039, PMID 17974005